Protein export - Lactococcus sp. KTH0-1S
KEGG pathway lakt03060
Organism: Lactococcus sp. KTH0-1S (Prokaryotes > Bacteria > Bacilli > Lactococcus)
The steps and any description are KEGG's general ones. This genome's genes are matched to them by orthology.
Only part of this genome's gene assignments is listed here.
Class: Genetic Information Processing > Folding, sorting and degradation

The protein export is the active transport of proteins from the cytoplasm to the exterior of the cell, or to the periplasmic compartment in Gram-negative bacteria. The sec dependent pathway is the general protein export system that transports newly synthesized proteins into or across the cell membrane. The translocation channel is formed from a conserved trimeric membrane protein complex, called the Sec61/SecY complex. The twin-arginine translocation (Tat) pathway is another protein transport system that transports folded proteins in bacteria, archaea, and chloroplasts. Many Tat systems comprise three functionally different membrane proteins, TatA, TatB, and TatC, but TatA and TatE seem to have overlapping functions, with TatA having by far the more important role.

Genes
  arsA (ACRYLU_05965): arsenite/tail-anchored protein-transporting ATPase [K01551; EC 7.3.2.7, 7.3.-.-]
  ffs (ACRYLU_03720): signal recognition particle 4.5S RNA [K01983]
  secE (ACRYLU_10760): preprotein translocase subunit SecE [K03073]
  secG (ACRYLU_04815): preprotein translocase subunit SecG [K03075]
  secY (ACRYLU_10620): preprotein translocase subunit SecY [K03076]
  lspA (ACRYLU_05095): signal peptidase II [K03101; EC 3.4.23.36]
  ftsY (ACRYLU_04180): fused signal recognition particle receptor [K03110]
  yajC (ACRYLU_10890): preprotein translocase subunit YajC [K03210]
